One subsystem of AGORA2 Streptococcus agalactiae GB00241, a genome-scale metabolic model of Streptococcus agalactiae GB00241, version 2.01: 474 reactions and 127 genes (part 3 of 3).

309. beta-glucuronidase reaction product export Nisoldipine (M5)
   Nisoldipine (M5) [cytosol] → Nisoldipine (M5) [extracellular space]

310. transport of D-Glucuronate Norverapamil Glucuronide
   Norverapamil Glucuronide [extracellular space] → Norverapamil Glucuronide [cytosol]
   Genes: 1154910.3.1854_58.peg

311. beta-glucuronidase reaction product export Norverapamil
   Norverapamil [cytosol] → Norverapamil [extracellular space]

312. transport of D-Glucuronate N-Hydroxylated Phenacetin Glucuronide
   N-Hydroxylated Phenacetin Glucuronide [extracellular space] → N-Hydroxylated Phenacetin Glucuronide [cytosol]
   Genes: 1154910.3.1854_58.peg

313. beta-glucuronidase reaction product export N-Hydroxylated Phenacetin
   N-Hydroxylated Phenacetin [cytosol] → N-Hydroxylated Phenacetin [extracellular space]

314. O2 transport in via diffusion
   O2 [extracellular space] → O2 [cytosol]

315. transport of D-Glucuronate O-Desmethylepigalantamine Glucuronide
   O-Desmethylepigalantamine Glucuronide [extracellular space] → O-Desmethylepigalantamine Glucuronide [cytosol]
   Genes: 1154910.3.1854_58.peg

316. beta-glucuronidase reaction product export O-Desmethylepigalantamine
   O-Desmethylepigalantamine [cytosol] → O-Desmethylepigalantamine [extracellular space]

317. transport of D-Glucuronate O-Desmethylgalantamine Glucuronide
   O-Desmethylgalantamine Glucuronide [extracellular space] → O-Desmethylgalantamine Glucuronide [cytosol]
   Genes: 1154910.3.1854_58.peg

318. beta-glucuronidase reaction product export O-Desmethylgalantamine
   O-Desmethylgalantamine [cytosol] → O-Desmethylgalantamine [extracellular space]

319. transport of D-Glucuronate Etravarine Monohydroxylated Glucuronide (M7)
   Etravarine Monohydroxylated Glucuronide (M7) [extracellular space] → Etravarine Monohydroxylated Glucuronide (M7) [cytosol]
   Genes: 1154910.3.1854_58.peg

320. beta-glucuronidase reaction product export Etravarine Monohydroxylated (M1  M2  M3)
   Etravarine Monohydroxylated (M1, M2, M3) [cytosol] → Etravarine Monohydroxylated (M1, M2, M3) [extracellular space]

321. transport of D-Glucuronate Phenobarbital O-Glucuronide
   Phenobarbital O-Glucuronide [extracellular space] → Phenobarbital O-Glucuronide [cytosol]
   Genes: 1154910.3.1854_58.peg

322. beta-glucuronidase reaction product export P-Hydroxyphenobarbital
   P-Hydroxyphenobarbital [cytosol] → P-Hydroxyphenobarbital [extracellular space]

323. L-phenylalanine reversible transport via proton symport
   H+ [extracellular space] + L-phenylalanine [extracellular space] ⇌ H+ [cytosol] + L-phenylalanine [cytosol]
   MetaNetX MNXR29122

324. transport of D-Glucuronate 3-(3-hydroxyphenyl)propionate glucuronide
   3-(3-Hydroxyphenyl)Propionate Glucuronide [extracellular space] → 3-(3-Hydroxyphenyl)Propionate Glucuronide [cytosol]
   Genes: 1154910.3.1854_58.peg

325. beta-glucuronidase reaction product export 3-(3-hydroxyphenyl)propionate
   p-hydroxyphenylpropionic acid [cytosol] → p-hydroxyphenylpropionic acid [extracellular space]

326. transport of D-Glucuronate Phenacetin Glucuronide
   Phenacetin Glucuronide [extracellular space] → Phenacetin Glucuronide [cytosol]
   Genes: 1154910.3.1854_58.peg

327. phosphate transport via ABC system, EC 3.6.3.27
   ATP [cytosol] + H2O [cytosol] + phosphate [extracellular space] → ADP [cytosol] + H+ [cytosol] + 2 phosphate [cytosol]
   Genes: (SAG0319_RS117665 or SAG0319_RS120325) and (SAG0319_RS117660 or SAG0319_RS120320) and (SAG0319_RS117670 or SAG0319_RS120330) and (SAG0319_RS117675 or SAG0319_RS120340 or SAG0319_RS120335)
   MetaNetX MNXR4293

328. Pantothenate transport via ECF transporter
   ATP [cytosol] + H2O [cytosol] + (R)-Pantothenate [extracellular space] → ADP [cytosol] + H+ [cytosol] + phosphate [cytosol] + (R)-Pantothenate [cytosol]

329. transport of D-Glucuronate Probenecid Acyl Beta-D-Glucuronide
   Probenecid Acyl Beta-D-Glucuronide [extracellular space] → Probenecid Acyl Beta-D-Glucuronide [cytosol]
   Genes: 1154910.3.1854_58.peg

330. beta-glucuronidase reaction product export Probenecid
   Probenecid [cytosol] → Probenecid [extracellular space]

331. transport of D-Glucuronate Prontosil Glucuronide
   Prontosil Glucuronide [extracellular space] → Prontosil Glucuronide [cytosol]
   Genes: 1154910.3.1854_58.peg

332. beta-glucuronidase reaction product export Prontosil
   Prontosil [cytosol] → Prontosil [extracellular space]

333. transport of D-Glucuronate Propranolol Glucuronide
   Propranolol Glucuronide [extracellular space] → Propranolol Glucuronide [cytosol]
   Genes: 1154910.3.1854_58.peg

334. beta-glucuronidase reaction product export Propranolol
   Propranolol [cytosol] → Propranolol [extracellular space]

335. L-proline transport via ABC system
   ATP [cytosol] + H2O [cytosol] + L-proline [extracellular space] → ADP [cytosol] + H+ [cytosol] + phosphate [cytosol] + L-proline [cytosol]
   Genes: SAG0319_RS119315 or SAG0319_RS0111235
   MetaNetX MNXR4453

336. transport of D-Glucuronate Paroxetine Mii Glucuronide
   Paroxetine Mii Glucuronide [extracellular space] → Paroxetine Mii Glucuronide [cytosol]
   Genes: 1154910.3.1854_58.peg

337. beta-glucuronidase reaction product export Paroxetine Mii
   Paroxetine Mii [cytosol] → Paroxetine Mii [extracellular space]

338. transport of D-Glucuronate Paroxetine Mi Glucuronide
   Paroxetine Mi Glucuronide [extracellular space] → Paroxetine Mi Glucuronide [cytosol]
   Genes: 1154910.3.1854_58.peg

339. beta-glucuronidase reaction product export Paroxetine Mi
   Paroxetine Mi [cytosol] → Paroxetine Mi [extracellular space]

340. Putrescine-ABC transport, EC 3.6.3.31
   ATP [cytosol] + H2O [cytosol] + Putrescine [extracellular space] → ADP [cytosol] + H+ [cytosol] + phosphate [cytosol] + Putrescine [cytosol]
   Genes: SAG0319_RS119740 and unknown genes and SAG0319_RS119750 and SAG0319_RS119745 and SAG0319_RS119735 and unknown gene
   MetaNetX MNXR29076

341. transport of D-Glucuronate pitavastatin-glucuronide
   pitavastatin-glucuronide [extracellular space] → pitavastatin-glucuronide [cytosol]
   Genes: 1154910.3.1854_58.peg

342. beta-glucuronidase reaction product export pitavastatin
   pitavastatin [cytosol] → pitavastatin [extracellular space]

343. transport of D-Glucuronate pravastatin glucuronide
   pravastatin glucuronide [extracellular space] → pravastatin glucuronide [cytosol]
   Genes: 1154910.3.1854_58.peg

344. beta-glucuronidase reaction product export pravastatin
   pravastatin [cytosol] → pravastatin [extracellular space]

345. Ubiquinone-8 uptake via ABC transporter
   ATP [cytosol] + H2O [cytosol] + Ubiquinone-8 [extracellular space] → ADP [cytosol] + H+ [cytosol] + phosphate [cytosol] + Ubiquinone-8 [cytosol]

346. transport of D-Glucuronate Lactam N-Glucuronide Of R406
   Lactam N-Glucuronide Of R406 [extracellular space] → Lactam N-Glucuronide Of R406 [cytosol]
   Genes: 1154910.3.1854_58.peg

347. beta-glucuronidase reaction product export R406
   R406 [cytosol] → R406 [extracellular space]

348. transport of D-Glucuronate Glucuronide R529
   Glucuronide R529 [extracellular space] → Glucuronide R529 [cytosol]
   Genes: 1154910.3.1854_58.peg

349. beta-glucuronidase reaction product export R529
   R529 [cytosol] → R529 [extracellular space]

350. Transport of regorafenib-glucuronide
   regorafenib-N-ß-glucuronide [extracellular space] → regorafenib-N-ß-glucuronide [cytosol]
   Genes: 1154910.3.1854_58.peg

351. beta-glucuronidase reaction product export regorafenib
   Regorafenib [cytosol] → Regorafenib [extracellular space]

352. transport of D-Glucuronate Repaglinide Acyl-Beta-D-Glucuronide
   Repaglinide Acyl-Beta-D-Glucuronide [extracellular space] → Repaglinide Acyl-Beta-D-Glucuronide [cytosol]
   Genes: 1154910.3.1854_58.peg

353. beta-glucuronidase reaction product export Repaglinide
   Repaglinide [cytosol] → Repaglinide [extracellular space]

354. riboflavin transport in via proton symport reversible
   H+ [extracellular space] + Riboflavin [extracellular space] ⇌ H+ [cytosol] + Riboflavin [cytosol]
   Genes: SAG0319_RS116980
   MetaNetX MNXR4624

355. transport of D-Glucuronate SKF 104557 Carbamyl Glucuronide
   SKF 104557 Carbamyl Glucuronide [extracellular space] → SKF 104557 Carbamyl Glucuronide [cytosol]
   Genes: 1154910.3.1854_58.peg

356. beta-glucuronidase reaction product export SKF 104557  (N-Despropyl Ropinirole)
   SKF 104557 (N-Despropyl Ropinirole) [cytosol] → SKF 104557 (N-Despropyl Ropinirole) [extracellular space]

357. transport of D-Glucuronate SKF 96990 Glucuronide
   SKF 96990 Glucuronide [extracellular space] → SKF 96990 Glucuronide [cytosol]
   Genes: 1154910.3.1854_58.peg

358. beta-glucuronidase reaction product export SKF 96990
   SKF 96990 [cytosol] → SKF 96990 [extracellular space]

359. transport of D-Glucuronate SKF 89124 Glucuronide
   SKF 89124 Glucuronide [extracellular space] → SKF 89124 Glucuronide [cytosol]
   Genes: 1154910.3.1854_58.peg

360. beta-glucuronidase reaction product export Hydroxy Ropinirole
   Hydroxy Ropinirole [cytosol] → Hydroxy Ropinirole [extracellular space]

361. transport of D-Glucuronate rosuvastatin-glucuronide
   rosuvastatin-glucuronide [extracellular space] → rosuvastatin-glucuronide [cytosol]
   Genes: 1154910.3.1854_58.peg

362. beta-glucuronidase reaction product export rosuvastatin
   rosuvastatin [cytosol] → rosuvastatin [extracellular space]

363. transport of D-Glucuronate R-6-Hydroxywarfarin Glucuronate
   R-6-Hydroxywarfarin Glucuronate [extracellular space] → R-6-Hydroxywarfarin Glucuronate [cytosol]
   Genes: 1154910.3.1854_58.peg

364. beta-glucuronidase reaction product export R-6-Hydroxywarfarin
   R-6-Hydroxywarfarin [cytosol] → R-6-Hydroxywarfarin [extracellular space]

365. transport of D-Glucuronate R-7-Hydroxy Warfarin Glucuronate
   R-7-Hydroxy Warfarin Glucuronate [extracellular space] → R-7-Hydroxy Warfarin Glucuronate [cytosol]
   Genes: 1154910.3.1854_58.peg

366. beta-glucuronidase reaction product export R-7-Hydroxywarfarin
   R-7-Hydroxywarfarin [cytosol] → R-7-Hydroxywarfarin [extracellular space]

367. transport of D-Glucuronate R-8-Hydroxywarfarin Glucuronate
   R-8-Hydroxywarfarin Glucuronate [extracellular space] → R-8-Hydroxywarfarin Glucuronate [cytosol]
   Genes: 1154910.3.1854_58.peg

368. beta-glucuronidase reaction product export R-8-Hydroxywarfarin
   R-8-Hydroxywarfarin [cytosol] → R-8-Hydroxywarfarin [extracellular space]

369. salicin transport via PEP:Pyr PTS
   Phosphoenolpyruvate [cytosol] + Salicin [extracellular space] → Pyruvate [cytosol] + Salicin 6-phosphate [cytosol]
   Genes: (SAG0319_RS113575 or SAG0319_RS112515) and (SAG0319_RS112515 or SAG0319_RS113575) and SAG0319_RS113730 and (SAG0319_RS112515 or SAG0319_RS113575) and unknown gene
   MetaNetX MNXR55898

370. D sorbitol transport via PEPPyr PTS
   Phosphoenolpyruvate [cytosol] + D-glucitol [extracellular space] → Pyruvate [cytosol] + D-Sorbitol 6-phosphate [cytosol]
   Genes: unknown genes and SAG0319_RS113730
   MetaNetX MNXR4785

371. beta-glucuronidase reaction product export Sb-611855 (Intermediate Of M3)
   Sb-611855 (Intermediate Of M3) [cytosol] → Sb-611855 (Intermediate Of M3) [extracellular space]

372. beta-glucuronidase reaction product export Sb_Y (Intermediate Of M4)
   Sb_Y (Intermediate Of M4) [cytosol] → Sb_Y (Intermediate Of M4) [extracellular space]

373. transport of D-Glucuronate SCH 488128
   SCH 488128 [extracellular space] → SCH 488128 [cytosol]
   Genes: 1154910.3.1854_58.peg

374. transport of D-Glucuronate SCH 57871 Glucuronide
   SCH 57871 Glucuronide [extracellular space] → SCH 57871 Glucuronide [cytosol]
   Genes: 1154910.3.1854_58.peg

375. beta-glucuronidase reaction product export SCH 57871
   SCH 57871 [cytosol] → SCH 57871 [extracellular space]

376. L-serine reversible transport via proton symport
   H+ [extracellular space] + L-serine [extracellular space] ⇌ H+ [cytosol] + L-serine [cytosol]
   MetaNetX MNXR104352

377. transport of D-Glucuronate Nw 1689 Acyl Glucuronide
   Nw 1689 Acyl Glucuronide [extracellular space] → Nw 1689 Acyl Glucuronide [cytosol]
   Genes: 1154910.3.1854_58.peg

378. beta-glucuronidase reaction product export Nw 1689 (N-Dealkylated Safinamide)
   Nw 1689 (N-Dealkylated Safinamide) [cytosol] → Nw 1689 (N-Dealkylated Safinamide) [extracellular space]

379. transport of D-Glucuronate Sulfathiazole Glucuronide
   Sulfathiazole Glucuronide [extracellular space] → Sulfathiazole Glucuronide [cytosol]
   Genes: 1154910.3.1854_58.peg

380. beta-glucuronidase reaction product export Sulfathiazole
   Sulfathiazole [cytosol] → Sulfathiazole [extracellular space]

381. transport of D-Glucuronate simvastatin-acyl-glucuronide
   simvastatin-acyl-glucuronide [extracellular space] → simvastatin-acyl-glucuronide [cytosol]
   Genes: 1154910.3.1854_58.peg

382. transport of D-Glucuronate 2-Sulfamoylacetylphenol Glucuronide
   2-Sulfamoylacetylphenol Glucuronide [extracellular space] → 2-Sulfamoylacetylphenol Glucuronide [cytosol]
   Genes: 1154910.3.1854_58.peg

383. beta-glucuronidase reaction product export 2-Sulfamoylacetylphenol
   2-Sulfamoylacetylphenol [cytosol] → 2-Sulfamoylacetylphenol [extracellular space]

384. beta-glucuronidase reaction product export simvastatin dihydroxy acid form
   simvastatin dihydroxy acid form [cytosol] → simvastatin dihydroxy acid form [extracellular space]

385. transport of D-Glucuronate SN38 glucuronide
   SN38 glucuronide [extracellular space] → SN38 glucuronide [cytosol]
   Genes: 1154910.3.1854_58.peg

386. beta-glucuronidase reaction product export SN-38 (active metabolite of irinotecan)
   SN-38 [cytosol] → SN-38 [extracellular space]

387. sulfate transport in via proton symport
   H+ [extracellular space] + sulfate [extracellular space] ⇌ H+ [cytosol] + sulfate [cytosol]
   MetaNetX MNXR4870

388. spermidine transport via ABC system, EC 3.6.3.31
   ATP [cytosol] + H2O [cytosol] + Spermidine [extracellular space] → ADP [cytosol] + H+ [cytosol] + phosphate [cytosol] + Spermidine [cytosol]
   Genes: unknown gene and SAG0319_RS119750 and unknown gene and SAG0319_RS119740 and SAG0319_RS119735 and SAG0319_RS119745 and unknown gene
   MetaNetX MNXR29075

389. transport of D-Glucuronate Sulfinpyrazone Glucuronide
   Sulfinpyrazone Glucuronide [extracellular space] → Sulfinpyrazone Glucuronide [cytosol]
   Genes: 1154910.3.1854_58.peg

390. transport of D-Glucuronate Sulfinpyrazone Sulfone Glucuronide
   Sulfinpyrazone Sulfone Glucuronide [extracellular space] → Sulfinpyrazone Sulfone Glucuronide [cytosol]
   Genes: 1154910.3.1854_58.peg

391. beta-glucuronidase reaction product export Sulfinpyrazone Sulfone
   Sulfinpyrazone Sulfone [cytosol] → Sulfinpyrazone Sulfone [extracellular space]

392. beta-glucuronidase reaction product export Sulfinpyrazone
   Sulfinpyrazone [cytosol] → Sulfinpyrazone [extracellular space]

393. transport of D-Glucuronate Sitagliptin M3 (Ether Glucuronide Conjugate Of A Hydroxylated Derivative)
   Sitagliptin M3 (Ether Glucuronide Conjugate Of A Hydroxylated Derivative) [extracellular space] → Sitagliptin M3 (Ether Glucuronide Conjugate Of A Hydroxylated Derivative) [cytosol]
   Genes: 1154910.3.1854_58.peg

394. transport of D-Glucuronate Sitagliptin M4 (N-Carbomyl Glucuronide Conjugate)
   Sitagliptin M4 (N-Carbomyl Glucuronide Conjugate) [extracellular space] → Sitagliptin M4 (N-Carbomyl Glucuronide Conjugate) [cytosol]
   Genes: 1154910.3.1854_58.peg

395. beta-glucuronidase reaction product export Sitagliptin
   Sitagliptin [cytosol] → Sitagliptin [extracellular space]

396. Succinate transport via diffusion
   Succinate [cytosol] ⇌ Succinate [extracellular space]

397. sucrose transport via PEP:Pyr PTS, EC 2.7.1.69
   Phosphoenolpyruvate [cytosol] + Sucrose [extracellular space] → Pyruvate [cytosol] + Sucrose 6-phosphate [cytosol]
   Genes: SAG0319_RS113730 and SAG0319_RS115695 and unknown gene and SAG0319_RS115695
   MetaNetX MNXR4963

398. transport of D-Glucuronate S-4-Hydroxywarfarin Glucuronate
   S-4-Hydroxywarfarin Glucuronate [extracellular space] → S-4-Hydroxywarfarin Glucuronate [cytosol]
   Genes: 1154910.3.1854_58.peg

399. beta-glucuronidase reaction product export S-4-Hydroxywarfarin
   S-4-Hydroxywarfarin [cytosol] → S-4-Hydroxywarfarin [extracellular space]

400. transport of D-Glucuronate S-6-Hydroxywarfarin Glucuronate
   S-6-Hydroxywarfarin Glucuronate [extracellular space] → S-6-Hydroxywarfarin Glucuronate [cytosol]
   Genes: 1154910.3.1854_58.peg

401. beta-glucuronidase reaction product export S-6-Hydroxywarfarin
   S-6-Hydroxywarfarin [cytosol] → S-6-Hydroxywarfarin [extracellular space]

402. transport of D-Glucuronate N-(2-Methyl-3-Chlorophenyl)-Anthranilic Acid
   N-(2-Methyl-3-Chlorophenyl)-Anthranilic Acid [extracellular space] → N-(2-Methyl-3-Chlorophenyl)-Anthranilic Acid [cytosol]
   Genes: 1154910.3.1854_58.peg

403. transport of D-Glucuronate Troglitazone Glucuronide
   Troglitazone Glucuronide [extracellular space] → Troglitazone Glucuronide [cytosol]
   Genes: 1154910.3.1854_58.peg

404. beta-glucuronidase reaction product export Troglitazone
   Troglitazone [cytosol] → Troglitazone [extracellular space]

405. thiamine transport via ABC system
   ATP [cytosol] + H2O [cytosol] + Thiamin [extracellular space] → ADP [cytosol] + H+ [cytosol] + phosphate [cytosol] + Thiamin [cytosol]
   Genes: 1154910.3.1735.peg
   MetaNetX MNXR5051

406. L-threonine reversible transport via proton symport
   H+ [extracellular space] + L-threonine [extracellular space] ⇌ H+ [cytosol] + L-threonine [cytosol]
   MetaNetX MNXR5067

407. beta-glucuronidase reaction product export thiomethyl-sulphoxide-conjugate-acetaminophen
   thiomethyl-sulphoxide-conjugate-acetaminophen [cytosol] → thiomethyl-sulphoxide-conjugate-acetaminophen [extracellular space]

408. beta-glucuronidase reaction product export Tolfenamic Acid 1A
   Tolfenamic Acid 1A [cytosol] → Tolfenamic Acid 1A [extracellular space]

409. beta-glucuronidase reaction product export Tolfenamic Acid 1B
   Tolfenamic Acid 1B [cytosol] → Tolfenamic Acid 1B [extracellular space]

410. beta-glucuronidase reaction product export Tolfenamic Acid 1X
   Tolfenamic Acid 1X [cytosol] → Tolfenamic Acid 1X [extracellular space]

411. beta-glucuronidase reaction product export Tolfenamic Acid 2A
   Tolfenamic Acid 2A [cytosol] → Tolfenamic Acid 2A [extracellular space]

412. beta-glucuronidase reaction product export Tolfenamic Acid 2
   Tolfenamic Acid 2 [cytosol] → Tolfenamic Acid 2 [extracellular space]

413. beta-glucuronidase reaction product export Tolfenamic Acid 3
   Tolfenamic Acid 3 [cytosol] → Tolfenamic Acid 3 [extracellular space]

414. beta-glucuronidase reaction product export Tolfenamic Acid 4
   Tolfenamic Acid 4 [cytosol] → Tolfenamic Acid 4 [extracellular space]

415. transport of D-Glucuronate N-(2-Hydroxymethyl-3-Chlorophenyl)-Anthranilic Acid
   N-(2-Hydroxymethyl-3-Chlorophenyl)-Anthranilic Acid [extracellular space] → N-(2-Hydroxymethyl-3-Chlorophenyl)-Anthranilic Acid [cytosol]
   Genes: 1154910.3.1854_58.peg

416. transport of D-Glucuronate N-(2-Hydroxymethyl-3-Chloro-4-Hydroxyphenyl)-Anthranilic Acid
   N-(2-Hydroxymethyl-3-Chloro-4-Hydroxyphenyl)-Anthranilic Acid [extracellular space] → N-(2-Hydroxymethyl-3-Chloro-4-Hydroxyphenyl)-Anthranilic Acid [cytosol]
   Genes: 1154910.3.1854_58.peg

417. transport of D-Glucuronate N-(2-Formyl-3-Chlorophenyl) Anthranilic Acid
   N-(2-Formyl-3-Chlorophenyl) Anthranilic Acid [extracellular space] → N-(2-Formyl-3-Chlorophenyl) Anthranilic Acid [cytosol]
   Genes: 1154910.3.1854_58.peg

418. transport of D-Glucuronate Tolfenamic Acid M4A
   Tolfenamic Acid M4A [extracellular space] → Tolfenamic Acid M4A [cytosol]
   Genes: 1154910.3.1854_58.peg

419. transport of D-Glucuronate N-(2-Methyl-3- Chloro-4-Hydroxyphenyl)-Anthranilic Acid
   N-(2-Methyl-3- Chloro-4-Hydroxyphenyl)-Anthranilic Acid [extracellular space] → N-(2-Methyl-3- Chloro-4-Hydroxyphenyl)-Anthranilic Acid [cytosol]
   Genes: 1154910.3.1854_58.peg

420. transport of D-Glucuronate Tolfenamic Acid M5A
   Tolfenamic Acid M5A [extracellular space] → Tolfenamic Acid M5A [cytosol]
   Genes: 1154910.3.1854_58.peg

421. transport of D-Glucuronate Tolfenamic Acid M5B
   Tolfenamic Acid M5B [extracellular space] → Tolfenamic Acid M5B [cytosol]
   Genes: 1154910.3.1854_58.peg

422. transport of D-Glucuronate N-(2-Carboxy-3-Chlorophenyl)-Anthranilic Acid
   N-(2-Carboxy-3-Chlorophenyl)-Anthranilic Acid [extracellular space] → N-(2-Carboxy-3-Chlorophenyl)-Anthranilic Acid [cytosol]
   Genes: 1154910.3.1854_58.peg

423. transport of D-Glucuronate N-(2-Methyl-3-Chloro-4-Metoxyphenyl)-Anthranilic Acid
   N-(2-Methyl-3-Chloro-4-Metoxyphenyl)-Anthranilic Acid [extracellular space] → N-(2-Methyl-3-Chloro-4-Metoxyphenyl)-Anthranilic Acid [cytosol]
   Genes: 1154910.3.1854_58.peg

424. beta-glucuronidase reaction product export Tolfenamic Acid
   Tolfenamic Acid [cytosol] → Tolfenamic Acid [extracellular space]

425. transport of D-Glucuronate Telmisartan Glucuronide
   Telmisartan Glucuronide [extracellular space] → Telmisartan Glucuronide [cytosol]
   Genes: 1154910.3.1854_58.peg

426. beta-glucuronidase reaction product export Telmisartan
   Telmisartan [cytosol] → Telmisartan [extracellular space]

427. beta-glucuronidase reaction product export thiomethyl-conjugate-acetaminophen
   thiomethyl-conjugate-acetaminophen [cytosol] → thiomethyl-conjugate-acetaminophen [extracellular space]

428. transport of D-Glucuronate Tolcapone N-Acetyl Amino Glucuronide
   Tolcapone N-Acetyl Amino Glucuronide [extracellular space] → Tolcapone N-Acetyl Amino Glucuronide [cytosol]
   Genes: 1154910.3.1854_58.peg

429. beta-glucuronidase reaction product export Tolcapone N-Acetyl Amino Metabolite
   Tolcapone N-Acetyl Amino Metabolite [cytosol] → Tolcapone N-Acetyl Amino Metabolite [extracellular space]

430. transport of D-Glucuronate Tolcapone Amine Glucuronide
   Tolcapone Amine Glucuronide [extracellular space] → Tolcapone Amine Glucuronide [cytosol]
   Genes: 1154910.3.1854_58.peg

431. beta-glucuronidase reaction product export Tolcapone Amine Derivative
   Tolcapone Amine Derivative [cytosol] → Tolcapone Amine Derivative [extracellular space]

432. transport of D-Glucuronate Tolcapone 3-Beta-D-Glucuronide
   Tolcapone 3-Beta-D-Glucuronide [extracellular space] → Tolcapone 3-Beta-D-Glucuronide [cytosol]
   Genes: 1154910.3.1854_58.peg

433. beta-glucuronidase reaction product export Tolcapone?è
   Tolcapone [cytosol] → Tolcapone [extracellular space]

434. beta-glucuronidase reaction product export Tempol Hydroxylamine
   Tempol Hydroxylamine [cytosol] → Tempol Hydroxylamine [extracellular space]

435. transport of D-Glucuronate Tempol 1-O-Glucuronide And 4-O-Glucoside
   Tempol 1-O-Glucuronide And 4-O-Glucoside [extracellular space] → Tempol 1-O-Glucuronide And 4-O-Glucoside [cytosol]
   Genes: 1154910.3.1854_58.peg

436. transport of D-Glucuronate Tempol 4-O-Glucuronide
   Tempol 4-O-Glucuronide [extracellular space] → Tempol 4-O-Glucuronide [cytosol]
   Genes: 1154910.3.1854_58.peg

437. beta-glucuronidase reaction product export Tempol 4-O-Glucoside
   Tempol 4-O-Glucoside [cytosol] → Tempol 4-O-Glucoside [extracellular space]

438. trehalose transport via PEP:Pyr PTS, EC 2.7.1.69
   Phosphoenolpyruvate [cytosol] + Trehalose [extracellular space] → Pyruvate [cytosol] + alpha,alpha-Trehalose 6-phosphate [cytosol]
   Genes: unknown gene and SAG0319_RS120710 and SAG0319_RS120710 and SAG0319_RS113730
   MetaNetX MNXR5126

439. L-tryptophan reversible transport via proton symport
   H+ [extracellular space] + L-tryptophan [extracellular space] ⇌ H+ [cytosol] + L-tryptophan [cytosol]
   MetaNetX MNXR5145

440. transport of D-Glucuronate thiomethyl-sulphoxide-acetaminophen-glucuronide
   thiomethyl-sulphoxide-acetaminophen-glucuronide [extracellular space] → thiomethyl-sulphoxide-acetaminophen-glucuronide [cytosol]
   Genes: 1154910.3.1854_58.peg

441. L-tyrosine reversible transport via proton symport
   H+ [extracellular space] + L-tyrosine [extracellular space] ⇌ H+ [cytosol] + L-tyrosine [cytosol]
   MetaNetX MNXR5180

442. uracil transport in via proton symport
   H+ [extracellular space] + uracil [extracellular space] → H+ [cytosol] + uracil [cytosol]
   Genes: SAG0319_RS119585 or WP_000174081.1

443. L-valine transport via ABC system
   ATP [cytosol] + H2O [cytosol] + L-valine [extracellular space] → ADP [cytosol] + H+ [cytosol] + phosphate [cytosol] + L-valine [cytosol]
   Genes: 1154910.3.1210.peg or 1154910.3.1211_25.peg or 1154910.3.1212_26.peg or 1154910.3.1213_23.peg or 1154910.3.1214_22.peg
   MetaNetX MNXR5322

444. L-Valine Transport via Diffusion (Extracellular to Cytosol)
   L-valine [extracellular space] ⇌ L-valine [cytosol]
   Genes: 1154910.3.1926_29.peg
   MetaNetX MNXR105190

445. L valine transport in via proton symport
   H+ [extracellular space] + L-valine [extracellular space] → H+ [cytosol] + L-valine [cytosol]
   Genes: SAG0319_RS115950 or SAG0319_RS116315

446. L-Valine Transport in via Sodium Symport
   Sodium [extracellular space] + L-valine [extracellular space] → Sodium [cytosol] + L-valine [cytosol]
   Genes: 1154910.3.1192_27.peg or 1154910.3.1265_27.peg
   MetaNetX MNXR105189

447. xanthine transport in via proton symport
   H+ [extracellular space] + Xanthine [extracellular space] → H+ [cytosol] + Xanthine [cytosol]
   Genes: 1154910.3.447.peg

448. Transport of estriol-16-glucuronide
   16-Glucuronide-estriol [extracellular space] → 16-Glucuronide-estriol [cytosol]
   Genes: 1154910.3.1854_58.peg

449. Major Facilitator(MFS) TCDB:2.A.1.14.6
   Chloride [extracellular space] ⇌ Chloride [cytosol]
   Genes: SAG0319_RS119375 or SAG0319_RS118635
   MetaNetX MNXR1218

450. 7-Aminoclonazepam transport, reversible, hypothetical reaction
   7-Aminoclonazepam [extracellular space] ⇌ 7-Aminoclonazepam [cytosol]

451. 7-Amino Nitrozepam transport, reversible, hypothetical reaction
   7-Amino Nitrozepam [extracellular space] ⇌ 7-Amino Nitrozepam [cytosol]

452. Clonazepam transport, reversible, hypothetical reaction
   Clonazepam [extracellular space] ⇌ Clonazepam [cytosol]

453. Transport of 1,4-Dihydroxy-2-naphthoate, hypothetical reaction
   1,4-Dihydroxy-2-naphthoate [extracellular space] ⇌ 1,4-Dihydroxy-2-naphthoate [cytosol]

454. Nitrosochloramphenicol transport, reversible, hypothetical reaction
   Nitrosochloramphenicol [extracellular space] ⇌ Nitrosochloramphenicol [cytosol]

455. Nitrazepam transport, reversible, hypothetical reaction
   Nitrazepam, Benzalin, Neozepam [extracellular space] ⇌ Nitrazepam, Benzalin, Neozepam [cytosol]

456. cadmium transport out via antiport, reversible
   Cadmium [cytosol] + H+ [extracellular space] + potassium [extracellular space] ⇌ Cadmium [extracellular space] + H+ [cytosol] + potassium [cytosol]
   Genes: SAG0319_RS114555
   MetaNetX MNXR79902

457. potassium transport via uniport reversible (facilitated diffusion)
   potassium [extracellular space] ⇌ potassium [cytosol]
   MetaNetX MNXR3189

458. potassium proton antiporter irreversible
   H+ [extracellular space] + potassium [cytosol] → H+ [cytosol] + potassium [extracellular space]
   Genes: (SAG0319_RS116165 or SAG0319_RS115980) or (SAG0319_RS115975 or SAG0319_RS116170)

459. Zinc transport out via antiport
   H+ [extracellular space] + potassium [extracellular space] + Zinc [cytosol] ⇌ H+ [cytosol] + potassium [cytosol] + Zinc [extracellular space]
   Genes: SAG0319_RS114555
   MetaNetX MNXR27629

460. zinc transport via ABC system, EC 3.6.3.5
   ATP [cytosol] + H2O [cytosol] + Zinc [extracellular space] → ADP [cytosol] + H+ [cytosol] + phosphate [cytosol] + Zinc [cytosol]
   Genes: SAG0319_RS120535 and unknown gene and SAG0319_RS120530
   MetaNetX MNXR5385

461. beta-glucuronidase reaction product export Chloramphenicol
   Chloramphenicol [cytosol] → Chloramphenicol [extracellular space]

462. Chloramphenicol transport, reversible, hypothetical reaction
   Chloramphenicol [extracellular space] ⇌ Chloramphenicol [cytosol]

463. Copper transport via ABC system, EC 3.6.3.4
   ATP [cytosol] + Cu2+ [extracellular space] + H2O [cytosol] → ADP [cytosol] + Cu2+ [cytosol] + H+ [cytosol] + phosphate [cytosol]
   Genes: SAG0319_RS114880
   MetaNetX MNXR19990

464. Copper export via ATPase, EC 3.6.3, 3.6.3.4
   ATP [cytosol] + Cu2+ [cytosol] + H2O [cytosol] → ADP [cytosol] + Cu2+ [extracellular space] + H+ [cytosol] + phosphate [cytosol]
   Genes: SAG0319_RS114880
   MetaNetX MNXR19990

465. transport of D-Glucuronate Hesperetin 3-O-Glucuronide (Aglycone Of Hesperidin)
   Hesperetin 3-O-Glucuronide (Aglycone Of Hesperidin) [extracellular space] → Hesperetin 3-O-Glucuronide (Aglycone Of Hesperidin) [cytosol]
   Genes: 1154910.3.1854_58.peg

466. beta-glucuronidase reaction product export Hesperetin 3-O-Glucuronide (Aglycone Of Hesperidin)
   Hesperetin 3-O-Glucuronide (Aglycone Of Hesperidin) [cytosol] → Hesperetin 3-O-Glucuronide (Aglycone Of Hesperidin) [extracellular space]

467. transport of D-Glucuronate Hesperetin 7-O-Glucuronide (Aglycone Of Hesperidin)
   Hesperetin 7-O-Glucuronide (Aglycone Of Hesperidin) [extracellular space] → Hesperetin 7-O-Glucuronide (Aglycone Of Hesperidin) [cytosol]
   Genes: 1154910.3.1854_58.peg

468. beta-glucuronidase reaction product export Hesperetin 7-O-Glucuronide (Aglycone Of Hesperidin)
   Hesperetin 7-O-Glucuronide (Aglycone Of Hesperidin) [cytosol] → Hesperetin 7-O-Glucuronide (Aglycone Of Hesperidin) [extracellular space]

469. magnesium transport via ABC system, EC 3.6.3.2
   ATP [cytosol] + H2O [cytosol] + magnesium [extracellular space] → ADP [cytosol] + H+ [cytosol] + magnesium [cytosol] + phosphate [cytosol]
   MetaNetX MNXR3513

470. magnesium transport in/out via permease (no H+)
   magnesium [cytosol] ⇌ magnesium [extracellular space]
   Genes: (QOR44_RS04195 [WP_000634649.1] or QOR44_RS08320 [WP_000812124.1]) or (SAG0319_RS113985 or SAG0319_RS118185 or SAG0319_RS115625)
   MetaNetX MNXR3516

471. D-ribose transport out via ABC system
   ATP [cytosol] + H2O [cytosol] + D-ribose [cytosol] → ADP [cytosol] + H+ [cytosol] + phosphate [cytosol] + D-ribose [extracellular space]
   Genes: SAG0319_RS111670 and SAG0319_RS111675 and SAG0319_RS111665 and SAG0319_RS111680
   MetaNetX MNXR69860

472. D-ribose transport via ABC system, EC 3.6.3.17
   ATP [cytosol] + H2O [cytosol] + D-ribose [extracellular space] → ADP [cytosol] + H+ [cytosol] + phosphate [cytosol] + D-ribose [cytosol]
   Genes: SAG0319_RS111670 and SAG0319_RS111675 and SAG0319_RS111665 and SAG0319_RS111680
   MetaNetX MNXR69860

473. transport of D-Glucuronate N-(2-Methyl-3-Chloro-5-Hydroxyphenyl)-Anthranilic Acid
   N-(2-Methyl-3-Chloro-5-Hydroxyphenyl)-Anthranilic Acid [extracellular space] → N-(2-Methyl-3-Chloro-5-Hydroxyphenyl)-Anthranilic Acid [cytosol]
   Genes: 1154910.3.1854_58.peg

474. beta-glucuronidase reaction product export N-(2-Methyl-3-Chloro-5-Hydroxyphenyl)-Anthranilic Acid
   N-(2-Methyl-3-Chloro-5-Hydroxyphenyl)-Anthranilic Acid [cytosol] → N-(2-Methyl-3-Chloro-5-Hydroxyphenyl)-Anthranilic Acid [extracellular space]

Subsystem: Transport, extracellular